A KEGG organism pathway
Organism: Amycolatopsis mediterranei U32 (Prokaryotes > Bacteria > Actinomycetota > Amycolatopsis) (part 7 of 10)
The steps and any description are KEGG's general ones. This genome's genes are matched to them by orthology.

## Further reactions
Acyl-carrier protein <=> Pantetheine 4'-phosphate. Acyl-carrier protein + H2O <=> Pantetheine 4'-phosphate + Apo-[acyl-carrier protein] (R01623, EC 3.1.4.14). Catalysed by [acyl-carrier-protein] phosphodiesterase: AMED_4923.
Hexadecanoyl-[acp] <=> Hexadecenoyl-[acyl-carrier protein]. Hexadecanoyl-[acp] + 2 Reduced ferredoxin + Oxygen + 2 H+ <=> Hexadecenoyl-[acyl-carrier protein] + 2 Oxidized ferredoxin + 2 H2O (R08161, EC 1.14.19.2). Catalysed by acyl-[acyl-carrier protein] desaturase: AMED_4117.
Malonyl-CoA <=> 3-Hydroxyhexadeca-4,6,8,10,12,14-hexaenoyl-[acp]. 8 Malonyl-CoA + 7 NADPH + 7 H+ + Acyl-carrier protein <=> 3-Hydroxyhexadeca-4,6,8,10,12,14-hexaenoyl-[acp] + 8 CoA + 8 CO2 + 6 H2O + 7 NADP+ (R11435). Catalysed by enediyne polyketide synthase: AMED_6864.
Acetoacetyl-CoA <=> Acetoacetate. ATP + Acetoacetate + CoA <=> AMP + Diphosphate + Acetoacetyl-CoA (R01357, EC 6.2.1.16). Catalysed by acetoacetyl-CoA synthetase: acsA (AMED_0274), acsA (AMED_3268).
Acetoacetyl-CoA <=> (S)-3-Hydroxybutanoyl-CoA. (S)-3-Hydroxybutanoyl-CoA + NADP+ <=> Acetoacetyl-CoA + NADPH + H+ (R01976, EC 1.1.1.157). Catalysed by 3-hydroxybutyryl-CoA dehydrogenase: paaH.
(S)-3-Hydroxybutanoyl-CoA <=> (R)-3-Hydroxybutanoyl-CoA (R03276, EC 5.1.2.3). Catalysed by 3-hydroxyacyl-CoA dehydrogenase / enoyl-CoA hydratase / 3-hydroxybutyryl-CoA epimerase: fadB.
(R)-3-Hydroxybutanoyl-CoA <=> Poly-beta-hydroxybutyrate. n (R)-3-Hydroxybutanoyl-CoA <=> Poly-beta-hydroxybutyrate + n CoA (R04254, EC 2.3.1.304). Catalysed by poly[(R)-3-hydroxyalkanoate] polymerase subunit PhaC: phbC (AMED_6470), AMED_7913.
Butanoyl-CoA <=> Crotonoyl-CoA. Butanoyl-CoA + NADP+ <=> Crotonoyl-CoA + NADPH + H+ (R09738, EC 1.3.1.86). Catalysed by crotonyl-CoA reductase: qor (AMED_1574).
3-Oxopropanoate <=> beta-Alanine. beta-Alanine + 2-Oxoglutarate <=> 3-Oxopropanoate + L-Glutamate (R00908, EC 2.6.1.19). Catalysed by 4-aminobutyrate aminotransferase: AMED_0192, gabT; 4-aminobutyrate aminotransferase / (S)-3-amino-2-methylpropionate transaminase / 5-aminovalerate transaminase: gabT.
Methylmalonate <=> (R)-Methylmalonyl-CoA. Methylmalonate + CoA + ATP <=> (R)-Methylmalonyl-CoA + AMP + Diphosphate (R03383, EC 6.2.1.-). Catalysed by malonyl-CoA/methylmalonyl-CoA synthetase: AMED_0746.
Propanoyl-CoA <=> 2-Methylacetoacetyl-CoA. Propanoyl-CoA + Acetyl-CoA <=> CoA + 2-Methylacetoacetyl-CoA (R00927, EC 2.3.1.16). Catalysed by acetyl-CoA acyltransferase: atoB, fadA.
Propanoyl-CoA <=> Enzyme N6-(S-propyldihydrolipoyl)lysine. Propanoyl-CoA + Enzyme N6-(dihydrolipoyl)lysine <=> CoA + Enzyme N6-(S-propyldihydrolipoyl)lysine (R10998, EC 2.3.1.168). Catalysed by 2-oxoisovalerate dehydrogenase E2 component (dihydrolipoyl transacylase): pdhC.
2,5-Dichloro-4-oxohex-2-enedioate <=> 2,5-Dichloro-carboxymethylenebut-2-en-4-olide. 2,5-Dichloro-carboxymethylenebut-2-en-4-olide + H2O <=> 2,5-Dichloro-4-oxohex-2-enedioate (R06835, EC 3.1.1.45). Catalysed by carboxymethylenebutenolidase: AMED_0273, AMED_4652, AMED_5010, AMED_7002, AMED_9160.
Fumarate <=> L-Aspartate. L-Aspartate <=> Fumarate + Ammonia (R00490, EC 4.3.1.1). Catalysed by aspartate ammonia-lyase: aspA (AMED_2149).
L-Glutamate <=> L-Glutamine. L-Glutamine + H2O <=> L-Glutamate + Ammonia (R00256, EC 3.5.1.2, 6.3.5.5). Catalysed by glutaminase: glsA (AMED_4600); carbamoyl-phosphate synthase large subunit: carB; carbamoyl-phosphate synthase small subunit: carA; phosphoribosylformylglycinamidine synthase subunit PurQ / glutaminase: purL.
L-Glutamate <=> D-Glutamate (R00260, EC 5.1.1.3). Catalysed by glutamate racemase: murI (AMED_7706).
2-Oxoglutarate <=> L-Glutamate. 2 L-Glutamate + NADP+ <=> L-Glutamine + 2-Oxoglutarate + NADPH + H+ (R00114, EC 1.4.1.13). Catalysed by glutamate synthase (NADPH) large chain: gltB; glutamate synthase (NADPH) small chain: gltD.
L-Glutamate <=> (S)-1-Pyrroline-5-carboxylate. (S)-1-Pyrroline-5-carboxylate + NAD+ + 2 H2O <=> L-Glutamate + NADH + H+ (R00707, EC 1.2.1.88). Catalysed by 1-pyrroline-5-carboxylate dehydrogenase: putA.
2-Oxoglutarate <=> L-Glutamate. L-Glutamate + NAD+ + H2O <=> 2-Oxoglutarate + Ammonia + NADH + H+ (R00243, EC 1.4.1.2, 1.4.1.3). Catalysed by glutamate dehydrogenase (NAD(P)+): AMED_1346, AMED_4966; glutamate dehydrogenase: AMED_6827.
Glycine + 2-Oxoglutarate <=> Glyoxylate + L-Glutamate. Glycine + H2O + Oxygen <=> Glyoxylate + Ammonia + Hydrogen peroxide (R00366, EC 1.4.3.3). Catalysed by D-amino-acid oxidase: AMED_2680.
Glyoxylate <=> 2-Hydroxy-3-oxopropanoate. 2 Glyoxylate <=> 2-Hydroxy-3-oxopropanoate + CO2 (R00013, EC 4.1.1.47). Catalysed by tartronate-semialdehyde synthase: gcl (AMED_4582).
L-erythro-4-Hydroxyglutamate <=> L-1-Pyrroline-3-hydroxy-5-carboxylate. L-1-Pyrroline-3-hydroxy-5-carboxylate + NAD+ + 2 H2O <=> L-erythro-4-Hydroxyglutamate + NADH + H+ (R04444, EC 1.2.1.88). Catalysed by 1-pyrroline-5-carboxylate dehydrogenase: putA.
L-erythro-4-Hydroxyglutamate <=> L-1-Pyrroline-3-hydroxy-5-carboxylate. L-1-Pyrroline-3-hydroxy-5-carboxylate + NADP+ + 2 H2O <=> L-erythro-4-Hydroxyglutamate + NADPH + H+ (R04445, EC 1.2.1.88). Catalysed by 1-pyrroline-5-carboxylate dehydrogenase: putA.
L-erythro-4-Hydroxyglutamate <=> L-4-Hydroxyglutamate semialdehyde. L-erythro-4-Hydroxyglutamate + NADH + H+ <=> L-4-Hydroxyglutamate semialdehyde + NAD+ + H2O (R05051, EC 1.2.1.88). Catalysed by 1-pyrroline-5-carboxylate dehydrogenase: putA.
Glyoxylate <=> Glycolate. Glycolate + Acceptor <=> Glyoxylate + Reduced acceptor (R00476, EC 1.1.99.14). Catalysed by glycolate dehydrogenase FAD-linked subunit: glcD, dld.
Hydroxypyruvate <=> 2-Hydroxy-3-oxopropanoate (R01394, EC 5.3.1.22). Catalysed by hydroxypyruvate isomerase: gip (AMED_4580).
Glycine <=> L-Threonine. L-Threonine <=> Glycine + Acetaldehyde (R00751, EC 4.1.2.48). Catalysed by threonine aldolase: ltaA (AMED_4759), ltaA (AMED_9075).
L-Aspartate <=> D-Aspartate (R00491, EC 5.1.1.13). Catalysed by aspartate racemase: AMED_4799.
Pyruvate <=> (S)-Lactate. (S)-Lactate + 2 Ferricytochrome c <=> Pyruvate + 2 Ferrocytochrome c + 2 H+ (R00196, EC 1.1.2.3). Catalysed by L-lactate dehydrogenase (cytochrome): lldD (AMED_2112).
(S)-Lactate <=> Acetate. (S)-Lactate + Oxygen <=> Acetate + CO2 + H2O (R00319, EC 1.13.12.4). Catalysed by lactate 2-monooxygenase: AMED_6987.
Acetate <=> Acetyl-CoA. ATP + Acetate + CoA <=> ADP + Acetyl-CoA + Orthophosphate (R00229, EC 6.2.1.13). Catalysed by acetate---CoA ligase (ADP-forming): bioW (AMED_3841).
Acetate <=> Acetyl adenylate. ATP + Acetate <=> Diphosphate + Acetyl adenylate (R00316, EC 6.2.1.1). Catalysed by acetyl-CoA synthetase: acs.
Acetyl adenylate <=> Acetyl-CoA. Acetyl adenylate + CoA <=> AMP + Acetyl-CoA (R00236, EC 6.2.1.1). Catalysed by acetyl-CoA synthetase: acs.
Acetaldehyde <=> Acetate. Acetaldehyde + NAD+ + H2O <=> Acetate + NADH + H+ (R00710, EC 1.2.1.3). Catalysed by aldehyde dehydrogenase (NAD+): AMED_0881, AMED_1401, AMED_3833, AMED_7134, AMED_7209.
(S)-Lactate <=> (R)-Lactate (R01450, EC 5.1.2.1). Catalysed by lactate racemase: AMED_3084.
Acetyl phosphate <=> Acetate. Acetyl phosphate + H2O <=> Acetate + Orthophosphate (R00317, EC 3.6.1.7). Catalysed by acylphosphatase: acyP (AMED_1902).
Pyruvate <=> L-Cysteine. L-Cysteine + H2O <=> Hydrogen sulfide + Pyruvate + Ammonia (R00782, EC 4.4.1.13). Catalysed by cysteine-S-conjugate beta-lyase: AMED_8293.
L-Cystine <=> Thiocysteine. L-Cystine + H2O <=> Pyruvate + Ammonia + Thiocysteine (R02408, EC 4.4.1.13). Catalysed by cysteine-S-conjugate beta-lyase: AMED_8293.
D-Alanine <=> D-Alanyl-D-alanine. ATP + 2 D-Alanine <=> ADP + Orthophosphate + D-Alanyl-D-alanine (R01150, EC 6.3.2.4). Catalysed by D-alanine-D-alanine ligase: ddlA (AMED_1742), ddlA (AMED_9358).
Pyruvate <=> Mercaptopyruvate. Mercaptopyruvate + Thioredoxin <=> Hydrogen sulfide + Pyruvate + Thioredoxin disulfide (R03105, EC 2.8.1.2). Catalysed by thiosulfate/3-mercaptopyruvate sulfurtransferase: sseA (AMED_2417), sseA (AMED_9012).
L-Cysteine <=> D-Cysteine (R00903, EC 5.1.1.10). Catalysed by amino-acid racemase: AMED_7709.
D-Cysteine <=> Pyruvate. D-Cysteine + H2O <=> Hydrogen sulfide + Ammonia + Pyruvate (R01874, EC 4.4.1.15). Catalysed by D-cysteine desulfhydrase: dcyD (AMED_0412).
Pyruvate <=> Acetate. Pyruvate + Ubiquinone + H2O <=> Acetate + Ubiquinol + CO2 (R03145, EC 1.2.5.1). Catalysed by pyruvate dehydrogenase (quinone): poxB (AMED_3305), poxB (AMED_4530), poxB (AMED_6568).
L-Cysteine + [Enzyme]-cysteine <=> [Enzyme]-S-sulfanylcysteine. [Enzyme]-cysteine + L-Cysteine <=> [Enzyme]-S-sulfanylcysteine + L-Alanine (R07460, EC 2.8.1.7). Catalysed by cysteine desulfurase: iscS (AMED_1660).
3-Sulfino-L-alanine <=> Hypotaurine. 3-Sulfino-L-alanine <=> Hypotaurine + CO2 (R02466, EC 4.1.1.15). Catalysed by glutamate decarboxylase: gadB.
Taurine <=> L-Cysteate. L-Cysteate <=> Taurine + CO2 (R01682, EC 4.1.1.15). Catalysed by glutamate decarboxylase: gadB.
Phosphoenolpyruvate <=> Pyruvate. Nucleoside triphosphate + Pyruvate <=> NDP + Phosphoenolpyruvate (R02320, EC 2.7.1.40). Catalysed by pyruvate kinase: pyk.
Phosphoenolpyruvate <=> Enolpyruvoyl-2-diphospho-5'-guanosine. Phosphoenolpyruvate + GTP <=> Enolpyruvoyl-2-diphospho-5'-guanosine + Diphosphate (R12646, EC 2.7.7.105). Catalysed by 2-phospho-L-lactate/phosphoenolpyruvate guanylyltransferase: AMED_1729.
Enolpyruvoyl-2-diphospho-5'-guanosine <=> Dehydro coenzyme F420-0. Enolpyruvoyl-2-diphospho-5'-guanosine + 7,8-Didemethyl-8-hydroxy-5-deazariboflavin <=> GMP + Dehydro coenzyme F420-0 (R12648, EC 2.7.8.28). Catalysed by LPPG:FO 2-phospho-L-lactate transferase: cofD.
Dehydro coenzyme F420-0 <=> Coenzyme F420-0. Coenzyme F420-0 + FMN <=> Dehydro coenzyme F420-0 + Reduced FMN (R12720, EC 1.3.8.17). Catalysed by dehydro coenzyme F420 reductase / coenzyme F420-0:L-glutamate ligase / coenzyme F420-1:gamma-L-glutamate ligase: AMED_1022.
Oxaloacetate <=> L-Aspartate. L-Aspartate + H2O + Oxygen <=> Oxaloacetate + Ammonia + Hydrogen peroxide (R00357, EC 1.4.3.16). Catalysed by L-aspartate oxidase: nadB.
Glyoxylate <=> Glycolate. Glycolate + NAD+ <=> Glyoxylate + NADH + H+ (R00717, EC 1.1.1.26). Catalysed by glyoxylate reductase: AMED_1850.
2-Oxoglutarate <=> Succinyl-CoA. 2-Oxoglutarate + CoA + NAD+ <=> Succinyl-CoA + CO2 + NADH + H+ (R08549, EC 1.2.1.105). Catalysed by dihydrolipoyl dehydrogenase: pdhD; multifunctional 2-oxoglutarate metabolism enzyme: kgd.
D-Glutamate <=> D-Glutamine. D-Glutamine + H2O <=> D-Glutamate + Ammonia (R01579, EC 3.5.1.2). Catalysed by glutaminase: glsA; phosphoribosylformylglycinamidine synthase subunit PurQ / glutaminase: purL.
L-Glutamine <=> D-Glutamine (R00579, EC 5.1.1.10). Catalysed by amino-acid racemase: AMED_7709.
(3S)-Citramalyl-CoA <=> (S)-2-Methylmalate. Succinyl-CoA + (S)-2-Methylmalate <=> Succinate + (3S)-Citramalyl-CoA (R03154, EC 2.8.3.22). Catalysed by itaconate CoA-transferase: AMED_4622.
trans,trans-Farnesyl diphosphate <=> (1E,4S,5E,7R)-Germacra-1(10),5-dien-11-ol. trans,trans-Farnesyl diphosphate + H2O <=> (1E,4S,5E,7R)-Germacra-1(10),5-dien-11-ol + Diphosphate (R07647, EC 4.2.3.22). Catalysed by germacradienol/geosmin synthase: AMED_1325.
5'-Methylthioadenosine <=> 5'-S-Methyl-5'-thioinosine. 5'-Methylthioadenosine + H2O <=> 5'-S-Methyl-5'-thioinosine + Ammonia (R09660, EC 3.5.4.31). Catalysed by 5-methylthioadenosine/S-adenosylhomocysteine deaminase: AMED_5293, AMED_9275.
2-Hydroxy-2,4-pentadienoate <=> 2-Hydroxy-6-oxonona-2,4-diene-1,9-dioate. 2-Hydroxy-2,4-pentadienoate + Succinate <=> 2-Hydroxy-6-oxonona-2,4-diene-1,9-dioate + H2O (R02603, EC 3.7.1.14). Catalysed by 2-hydroxy-6-oxonona-2,4-dienedioate hydrolase: mhpC.
2-Hydroxy-6-oxoocta-2,4,7-trienoate <=> 3-Vinylcatechol. 3-Vinylcatechol + Oxygen <=> 2-Hydroxy-6-oxoocta-2,4,7-trienoate (R05404, EC 1.13.11.2). Catalysed by catechol 2,3-dioxygenase: AMED_7313.
2-Methylpropanoyl-CoA <=> 2-Methylprop-2-enoyl-CoA. 2-Methylpropanoyl-CoA + Acceptor <=> 2-Methylprop-2-enoyl-CoA + Reduced acceptor (R02661, EC 1.3.8.5, 1.3.8.7). Catalysed by acyl-CoA dehydrogenase: acd; short-chain 2-methylacyl-CoA dehydrogenase: AMED_7920.
2-Methylprop-2-enoyl-CoA <=> (S)-3-Hydroxyisobutyryl-CoA. 2-Methylprop-2-enoyl-CoA + H2O <=> (S)-3-Hydroxyisobutyryl-CoA (R04224, EC 4.2.1.17). Catalysed by enoyl-CoA hydratase: paaG; 3-hydroxyacyl-CoA dehydrogenase / enoyl-CoA hydratase / 3-hydroxybutyryl-CoA epimerase: fadB.
(S)-3-Hydroxyisobutyrate <=> (S)-Methylmalonate semialdehyde. (S)-3-Hydroxyisobutyrate + NAD+ <=> (S)-Methylmalonate semialdehyde + NADH + H+ (R05066, EC 1.1.1.31). Catalysed by 3-hydroxyisobutyrate dehydrogenase: mmsB (AMED_2710), mmsB (AMED_3839), mmsB (AMED_6207), mmsB (AMED_6573).
(S)-Methylmalonate semialdehyde <=> Propanoyl-CoA. (S)-Methylmalonate semialdehyde + CoA + NAD+ <=> Propanoyl-CoA + CO2 + NADH + H+ (R00935, EC 1.2.1.27). Catalysed by malonate-semialdehyde dehydrogenase (acetylating) / methylmalonate-semialdehyde dehydrogenase: mmsA.
(S)-Methylmalonate semialdehyde <=> Methylmalonate. (S)-Methylmalonate semialdehyde + NAD+ + H2O <=> Methylmalonate + NADH + H+ (R03869, EC 1.2.1.3). Catalysed by aldehyde dehydrogenase (NAD+): AMED_0881, AMED_1401, AMED_3833, AMED_7134, AMED_7209.
(S)-Methylmalonate semialdehyde <=> L-3-Aminoisobutanoate. L-3-Aminoisobutanoate + 2-Oxoglutarate <=> (S)-Methylmalonate semialdehyde + L-Glutamate (R04188, EC 2.6.1.22). Catalysed by 4-aminobutyrate aminotransferase / (S)-3-amino-2-methylpropionate transaminase / 5-aminovalerate transaminase: gabT.
2-Methylpropanoyl-CoA <=> [Dihydrolipoyllysine-residue (2-methylpropanoyl)transferase] S-(2-methylpropanoyl)dihydrolipoyllysine. 2-Methylpropanoyl-CoA + Enzyme N6-(dihydrolipoyl)lysine <=> CoA + [Dihydrolipoyllysine-residue (2-methylpropanoyl)transferase] S-(2-methylpropanoyl)dihydrolipoyllysine (R02662, EC 2.3.1.168). Catalysed by 2-oxoisovalerate dehydrogenase E2 component (dihydrolipoyl transacylase): pdhC.
Phenylpyruvate <=> 2-Hydroxyphenylacetate. Phenylpyruvate + Oxygen <=> 2-Hydroxyphenylacetate + CO2 (R01372, EC 1.13.11.27). Catalysed by 4-hydroxyphenylpyruvate dioxygenase: AMED_8095.
2-Phenylacetamide <=> Phenylacetic acid. 2-Phenylacetamide + H2O <=> Phenylacetic acid + Ammonia (R02540, EC 3.5.1.4). Catalysed by amidase: amiE (AMED_0410), amiE (AMED_1221), AMED_4225, amiE (AMED_5833), amiE (AMED_7373).
Benzene-1,2,4-triol <=> 2-Maleylacetate. Benzene-1,2,4-triol + Oxygen <=> 2-Maleylacetate (R03891, EC 1.13.11.37). Catalysed by hydroxyquinol 1,2-dioxygenase: catA (AMED_4854).
Benzene-1,2,4-triol <=> 3-Hydroxy-cis,cis-muconate. Benzene-1,2,4-triol + Oxygen <=> 3-Hydroxy-cis,cis-muconate (R04061, EC 1.13.11.37). Catalysed by hydroxyquinol 1,2-dioxygenase: catA.
Maleylpyruvate <=> 3-Fumarylpyruvate (R03868, EC 5.2.1.4). Catalysed by maleylpyruvate isomerase: AMED_0776.
L-Phenylalanine <=> 2-Phenylacetamide. L-Phenylalanine + Oxygen <=> 2-Phenylacetamide + CO2 (R00698, EC 1.11.1.21). Catalysed by catalase-peroxidase: katG (AMED_4105).
(S)-4-Hydroxymandelate <=> 4-Hydroxyphenylglyoxylate. (S)-4-Hydroxymandelate + Oxygen <=> 4-Hydroxyphenylglyoxylate + Hydrogen peroxide (R06633, EC 1.1.3.46). Catalysed by 4-hydroxymandelate oxidase: AMED_0893.
Mandelonitrile <=> Prunasin. Prunasin + H2O <=> Mandelonitrile + D-Glucose (R02558, EC 3.2.1.21). Catalysed by beta-glucosidase: AMED_0939, AMED_1295, bglX (AMED_1718), AMED_4002, AMED_4348, bglX (AMED_5251), AMED_7267, bglX (AMED_7379), AMED_7574, AMED_8614; beta-glucosidase: bglB (AMED_0086), bglB (AMED_2444), bglB (AMED_3858), bglB (AMED_5198), bglB (AMED_8120), bglB (AMED_8369).
Prunasin <=> Amygdalin. Prunasin + D-Glucose <=> Amygdalin + H2O (R02985, EC 3.2.1.21). Catalysed by beta-glucosidase: AMED_0939, AMED_1295, bglX, AMED_4002, AMED_4348, AMED_7267, AMED_7574, AMED_8614; beta-glucosidase: bglB.
Isoquercitrin <=> Rutin. Rutin + H2O <=> Isoquercitrin + beta-L-Rhamnose (R13063, EC 3.2.1.40). Catalysed by alpha-L-rhamnosidase: AMED_3663, AMED_5109, AMED_5769, AMED_5782.
Quercetin <=> Isoquercitrin. Isoquercitrin + H2O <=> Quercetin + beta-D-Glucose (R13065, EC 3.2.1.21). Catalysed by beta-glucosidase: AMED_0939, AMED_1295, bglX, AMED_4002, AMED_4348, AMED_7267, AMED_7574, AMED_8614; beta-glucosidase: bglB.
4-Coumaryl alcohol <=> p-Hydroxyphenyl lignin (R04007, EC 1.11.1.21). Catalysed by catalase-peroxidase: katG.
Coniferyl alcohol <=> Guaiacyl lignin (R02596, EC 1.11.1.21). Catalysed by catalase-peroxidase: katG.
Sinapyl alcohol <=> Syringyl lignin (R03919, EC 1.11.1.21). Catalysed by catalase-peroxidase: katG.
Itaconate <=> Itaconyl-CoA. ATP + Itaconate + CoA <=> ADP + Orthophosphate + Itaconyl-CoA (R02404, EC 6.2.1.5). Catalysed by succinyl-CoA synthetase alpha subunit: sucD; succinyl-CoA synthetase beta subunit: sucC.
Itaconate <=> Itaconyl-CoA. Succinyl-CoA + Itaconate <=> Succinate + Itaconyl-CoA (R02407, EC 2.8.3.-). Catalysed by itaconate CoA-transferase: AMED_4622.
2-Deoxy-5-keto-D-gluconic acid 6-phosphate <=> 2-Deoxy-5-keto-D-gluconic acid. 2-Deoxy-5-keto-D-gluconic acid + ATP <=> 2-Deoxy-5-keto-D-gluconic acid 6-phosphate + ADP (R05661, EC 2.7.1.92). Catalysed by 5-dehydro-2-deoxygluconokinase: iolC (AMED_1884).
D-Fructose 6-phosphate <=> D-Fructose 1,6-bisphosphate. Diphosphate + D-Fructose 6-phosphate <=> Orthophosphate + D-Fructose 1,6-bisphosphate (R00764, EC 2.7.1.90). Catalysed by ATP-dependent phosphofructokinase / diphosphate-dependent phosphofructokinase: pfk.
D-Ribulose 5-phosphate <=> D-Ribulose. ATP + D-Ribulose <=> ADP + D-Ribulose 5-phosphate (R01526, EC 2.7.1.16). Catalysed by L-ribulokinase: araB (AMED_4402).
GTP <=> Guanosine 3'-diphosphate 5'-triphosphate. ATP + GTP <=> AMP + Guanosine 3'-diphosphate 5'-triphosphate (R00429, EC 2.7.6.5). Catalysed by GTP diphosphokinase / guanosine-3',5'-bis(diphosphate) 3'-diphosphatase: relA (AMED_5294); GTP pyrophosphokinase: AMED_3353.
Guanosine 3'-diphosphate 5'-triphosphate <=> Guanosine 3',5'-bis(diphosphate). Guanosine 3'-diphosphate 5'-triphosphate + H2O <=> Guanosine 3',5'-bis(diphosphate) + Orthophosphate (R03409, EC 3.6.1.11, 3.6.1.40). Catalysed by exopolyphosphatase / guanosine-5'-triphosphate,3'-diphosphate pyrophosphatase: AMED_0461, AMED_2977, ppx (AMED_8196).
Guanosine 3',5'-bis(diphosphate) <=> GDP. Guanosine 3',5'-bis(diphosphate) + H2O <=> GDP + Diphosphate (R00336, EC 3.1.7.2). Catalysed by GTP diphosphokinase / guanosine-3',5'-bis(diphosphate) 3'-diphosphatase: relA.
GDP <=> GTP. GTP + Pyruvate <=> GDP + Phosphoenolpyruvate (R00430, EC 2.7.1.40). Catalysed by pyruvate kinase: pyk.
GTP <=> 3',5'-Cyclic GMP. GTP <=> 3',5'-Cyclic GMP + Diphosphate (R00434, EC 4.6.1.1). Catalysed by adenylate cyclase: AMED_0267, AMED_1571.
Guanine <=> GMP. GMP + Diphosphate <=> Guanine + 5-Phospho-alpha-D-ribose 1-diphosphate (R01229, EC 2.4.2.8). Catalysed by hypoxanthine phosphoribosyltransferase: hpt (AMED_8753).
Xanthine <=> Xanthosine 5'-phosphate. Xanthosine 5'-phosphate + Diphosphate <=> Xanthine + 5-Phospho-alpha-D-ribose 1-diphosphate (R02142, EC 2.4.2.8). Catalysed by hypoxanthine phosphoribosyltransferase: hpt.
Xanthosine 5'-phosphate <=> Xanthosine. Xanthosine 5'-phosphate + H2O <=> Xanthosine + Orthophosphate (R02719, EC 3.1.3.5). Catalysed by 5'-nucleotidase: AMED_9190; 5'-nucleotidase: nagD; 5'/3'-nucleotidase: surE.
Xanthosine <=> Xanthine. Xanthosine + Orthophosphate <=> Xanthine + alpha-D-Ribose 1-phosphate (R02297, EC 2.4.2.1). Catalysed by purine-nucleoside phosphorylase: punA.
dGTP <=> dGMP. dGTP + H2O <=> dGMP + Diphosphate (R01855, EC 3.6.1.-). Catalysed by XTP/dITP diphosphohydrolase: AMED_7703.
dGTP <=> Deoxyguanosine. dGTP + H2O <=> Deoxyguanosine + Triphosphate (R01856, EC 3.1.5.1). Catalysed by dGTPase: dgt (AMED_2858), dgt (AMED_6598).
Deoxyguanosine <=> dGMP. dGMP + H2O <=> Deoxyguanosine + Orthophosphate (R01968, EC 3.1.3.5). Catalysed by 5'-nucleotidase: AMED_9190; 5'-nucleotidase: nagD; 5'/3'-nucleotidase: surE.
Deoxyguanosine <=> Guanine. Deoxyguanosine + Orthophosphate <=> Guanine + 2-Deoxy-D-ribose 1-phosphate (R01969, EC 2.4.2.1). Catalysed by purine-nucleoside phosphorylase: punA.
Dihydrofolate <=> Folate. Dihydrofolate + NAD+ <=> Folate + NADH + H+ (R02235, EC 1.5.1.3). Catalysed by dihydrofolate reductase: folA.
Folate <=> Tetrahydrofolate. Tetrahydrofolate + 2 NAD+ <=> Folate + 2 NADH + 2 H+ (R00937, EC 1.5.1.3). Catalysed by dihydrofolate reductase: folA.
Tetrahydrofolate <=> 10-Formyltetrahydrofolate. 10-Formyltetrahydrofolate + H2O <=> Formate + Tetrahydrofolate (R00944, EC 3.5.1.10). Catalysed by formyltetrahydrofolate deformylase: purU (AMED_0445), purU (AMED_7549).
Folinic acid <=> 5,10-Methenyltetrahydrofolate. ATP + Folinic acid + H+ <=> ADP + Orthophosphate + 5,10-Methenyltetrahydrofolate (R02301, EC 6.3.3.2). Catalysed by 5-formyltetrahydrofolate cyclo-ligase: AMED_8312.
Tetrahydrofolate <=> 10-Formyltetrahydrofolate. L-Methionyl-tRNA + 10-Formyltetrahydrofolate <=> Tetrahydrofolate + N-Formylmethionyl-tRNA (R03940, EC 2.1.2.9). Catalysed by methionyl-tRNA formyltransferase: fmt (AMED_2764), fmt (AMED_5040).
Tetrahydrofolate <=> 5,10-Methenyltetrahydrofolate. 5'-Phosphoribosylglycinamide + 5,10-Methenyltetrahydrofolate + H2O <=> 5'-Phosphoribosyl-N-formylglycinamide + Tetrahydrofolate (R04326, EC 2.1.2.2). Catalysed by phosphoribosylglycinamide formyltransferase 1: purN.
Folate <=> Tetrahydrofolate. Tetrahydrofolate + 2 NADP+ <=> Folate + 2 NADPH + 2 H+ (R00940, EC 1.5.1.3). Catalysed by dihydrofolate reductase: folA.
Dihydrofolate <=> Folate. Dihydrofolate + NADP+ <=> Folate + NADPH + H+ (R02236, EC 1.5.1.3). Catalysed by dihydrofolate reductase: folA.
L-Methionine <=> Methanethiol. O-Acetyl-L-homoserine + Methanethiol <=> L-Methionine + Acetate (R00651, EC 2.5.1.49). Catalysed by O-acetylhomoserine (thiol)-lyase: metY (AMED_1934), metY (AMED_7929).
Thiosulfate <=> Sulfite. Thiosulfate + Cyanide ion <=> Sulfite + Thiocyanate (R01931, EC 2.8.1.1). Catalysed by thiosulfate/3-mercaptopyruvate sulfurtransferase: sseA.
Adenylyl sulfate <=> P1,P4-Bis(5'-adenosyl)tetraphosphate. Adenylyl sulfate + ATP <=> Sulfate + P1,P4-Bis(5'-adenosyl)tetraphosphate (R01618, EC 2.7.7.53). Catalysed by ATP adenylyltransferase: AMED_5326.
AMP <=> Adenosine. ATP + Adenosine <=> ADP + AMP (R00185, EC 2.7.1.20). Catalysed by adenosine kinase: AMED_2190.
Adenosine <=> Adenine. Adenosine + Orthophosphate <=> Adenine + alpha-D-Ribose 1-phosphate (R01561, EC 2.4.2.1). Catalysed by purine-nucleoside phosphorylase: punA; purine-nucleoside/S-methyl-5'-thioadenosine phosphorylase / adenosine deaminase: yfiH.
AMP <=> Adenine. AMP + Diphosphate <=> Adenine + 5-Phospho-alpha-D-ribose 1-diphosphate (R00190, EC 2.4.2.7). Catalysed by adenine phosphoribosyltransferase: apt (AMED_5295), apt (AMED_7357).
P1,P4-Bis(5'-adenosyl)tetraphosphate <=> ADP. ADP + ATP <=> Orthophosphate + P1,P4-Bis(5'-adenosyl)tetraphosphate (R00126, EC 2.7.7.53). Catalysed by ATP adenylyltransferase: AMED_5326.
ATP <=> 3',5'-Cyclic AMP. ATP <=> 3',5'-Cyclic AMP + Diphosphate (R00089, EC 4.6.1.1). Catalysed by adenylate cyclase: AMED_0267, AMED_1571.
3',5'-Cyclic AMP <=> AMP. 3',5'-Cyclic AMP + H2O <=> AMP (R00191, EC 3.1.4.53). Catalysed by 3',5'-cyclic-AMP phosphodiesterase: AMED_2147.
dATP <=> dADP. dATP + Pyruvate <=> dADP + Phosphoenolpyruvate (R01138, EC 2.7.1.40). Catalysed by pyruvate kinase: pyk.
dADP <=> dAMP. ATP + dAMP <=> ADP + dADP (R01547, EC 2.7.4.3). Catalysed by adenylate kinase: adk.
dAMP <=> Deoxyadenosine. dAMP + H2O <=> Deoxyadenosine + Orthophosphate (R02088, EC 3.1.3.5). Catalysed by 5'-nucleotidase: AMED_9190; 5'-nucleotidase: nagD; 5'/3'-nucleotidase: surE.
Deoxyadenosine <=> Deoxyinosine. Deoxyadenosine + H2O <=> Deoxyinosine + Ammonia (R02556, EC 3.5.4.4). Catalysed by adenosine deaminase: add.
Deoxyadenosine <=> Adenine. Deoxyadenosine + Orthophosphate <=> Adenine + 2-Deoxy-D-ribose 1-phosphate (R02557, EC 2.4.2.1). Catalysed by purine-nucleoside phosphorylase: punA.
Methanesulfonic acid <=> Sulfite. Methanesulfonic acid + Reduced FMN + Oxygen <=> FMN + Sulfite + H2O + Formaldehyde (R10206, EC 1.14.14.34, 1.14.14.5). Catalysed by FMN reductase: AMED_1301, AMED_8872; alkanesulfonate monooxygenase: ssuD (AMED_5021).
L-Methionine <=> Methanethiol. L-Methionine + H2O <=> Methanethiol + Ammonia + 2-Oxobutanoate (R00654, EC 4.4.1.11). Catalysed by methionine-gamma-lyase: metB (AMED_7738).
Cob(I)yrinate a,c diamide <=> Adenosyl cobyrinate a,c diamide. Cob(I)yrinate a,c diamide + ATP <=> Adenosyl cobyrinate a,c diamide + Triphosphate (R05220, EC 2.5.1.17). Catalysed by cob(I)alamin adenosyltransferase: AMED_7771; cob(I)alamin adenosyltransferase: cobO.
1-(5'-Phosphoribosyl)-5-amino-4-imidazolecarboxamide <=> 5-Amino-4-imidazolecarboxyamide. 1-(5'-Phosphoribosyl)-5-amino-4-imidazolecarboxamide + Diphosphate <=> 5-Amino-4-imidazolecarboxyamide + 5-Phospho-alpha-D-ribose 1-diphosphate (R04378, EC 2.4.2.7). Catalysed by adenine phosphoribosyltransferase: apt.
Hypoxanthine <=> Deoxyinosine. Deoxyinosine + Orthophosphate <=> Hypoxanthine + 2-Deoxy-D-ribose 1-phosphate (R02748, EC 2.4.2.1). Catalysed by purine-nucleoside phosphorylase: punA.
IMP <=> Hypoxanthine. IMP + Diphosphate <=> Hypoxanthine + 5-Phospho-alpha-D-ribose 1-diphosphate (R01132, EC 2.4.2.8). Catalysed by hypoxanthine phosphoribosyltransferase: hpt.
IMP <=> GMP. IMP + Ammonia + NADP+ <=> GMP + NADPH + H+ (R01134, EC 1.7.1.7). Catalysed by GMP reductase: guaB (AMED_8071).
Dimethylallyl diphosphate <=> tRNA containing 6-isopentenyladenosine. Dimethylallyl diphosphate + tRNA adenine <=> Diphosphate + tRNA containing 6-isopentenyladenosine (R01122, EC 2.5.1.75). Catalysed by tRNA dimethylallyltransferase: miaA (AMED_2384).
3-Methyl-2-oxobutanoic acid <=> L-Valine. L-Valine + H2O + NAD+ <=> 3-Methyl-2-oxobutanoic acid + Ammonia + NADH + H+ (R01434, EC 1.4.1.23). Catalysed by valine dehydrogenase (NAD+): AMED_6963.
3-Methyl-2-oxobutanoic acid <=> [Dihydrolipoyllysine-residue (2-methylpropanoyl)transferase] S-(2-methylpropanoyl)dihydrolipoyllysine. 3-Methyl-2-oxobutanoic acid + Enzyme N6-(lipoyl)lysine <=> [Dihydrolipoyllysine-residue (2-methylpropanoyl)transferase] S-(2-methylpropanoyl)dihydrolipoyllysine + CO2 (R01701, EC 1.2.4.4). Catalysed by 2-oxoisovalerate dehydrogenase E1 component subunit alpha: pdhA; 2-oxoisovalerate dehydrogenase E1 component subunit beta: pdhB; 2-oxoisovalerate dehydrogenase E1 component: bkdA.
2-Oxobutanoate <=> 2-(alpha-Hydroxypropyl)thiamine diphosphate. 2-Oxobutanoate + Thiamin diphosphate <=> 2-(alpha-Hydroxypropyl)thiamine diphosphate + CO2 (R10996, EC 1.2.4.4). Catalysed by 2-oxoisovalerate dehydrogenase E1 component subunit alpha: pdhA; 2-oxoisovalerate dehydrogenase E1 component subunit beta: pdhB; 2-oxoisovalerate dehydrogenase E1 component: bkdA.
2-(alpha-Hydroxypropyl)thiamine diphosphate <=> Enzyme N6-(S-propyldihydrolipoyl)lysine. 2-(alpha-Hydroxypropyl)thiamine diphosphate + Enzyme N6-(lipoyl)lysine <=> Enzyme N6-(S-propyldihydrolipoyl)lysine + Thiamin diphosphate (R10997, EC 1.2.4.4). Catalysed by 2-oxoisovalerate dehydrogenase E1 component subunit alpha: pdhA; 2-oxoisovalerate dehydrogenase E1 component subunit beta: pdhB; 2-oxoisovalerate dehydrogenase E1 component: bkdA.
(S)-3-Methyl-2-oxopentanoic acid <=> [Dihydrolipoyllysine-residue (2-methylpropanoyl)transferase] S-(2-methylbutanoyl)dihydrolipoyllysine. (S)-3-Methyl-2-oxopentanoic acid + Enzyme N6-(lipoyl)lysine <=> [Dihydrolipoyllysine-residue (2-methylpropanoyl)transferase] S-(2-methylbutanoyl)dihydrolipoyllysine + CO2 (R04225, EC 1.2.4.4). Catalysed by 2-oxoisovalerate dehydrogenase E1 component subunit alpha: pdhA; 2-oxoisovalerate dehydrogenase E1 component subunit beta: pdhB; 2-oxoisovalerate dehydrogenase E1 component: bkdA.
(S)-2-Methylbutanoyl-CoA <=> [Dihydrolipoyllysine-residue (2-methylpropanoyl)transferase] S-(2-methylbutanoyl)dihydrolipoyllysine. (S)-2-Methylbutanoyl-CoA + Enzyme N6-(dihydrolipoyl)lysine <=> CoA + [Dihydrolipoyllysine-residue (2-methylpropanoyl)transferase] S-(2-methylbutanoyl)dihydrolipoyllysine (R03174, EC 2.3.1.168). Catalysed by 2-oxoisovalerate dehydrogenase E2 component (dihydrolipoyl transacylase): pdhC.
alpha-D-Glucose <=> D-Fructose (R00878, EC 5.3.1.5). Catalysed by xylose isomerase: xylA (AMED_6776).
D-Fructose <=> D-Fructose 6-phosphate. ATP + D-Fructose <=> ADP + D-Fructose 6-phosphate (R00760, EC 2.7.1.4). Catalysed by fructokinase: scrK (AMED_8427).
D-Fructose 1-phosphate <=> Glycerone phosphate. D-Fructose 1-phosphate <=> Glycerone phosphate + D-Glyceraldehyde (R02568, EC 4.1.2.13). Catalysed by fructose-bisphosphate aldolase, class II: fbaA.
D-Fructose 1-phosphate <=> D-Fructose 1,6-bisphosphate. ATP + D-Fructose 1-phosphate <=> ADP + D-Fructose 1,6-bisphosphate (R13203, EC 2.7.1.56). Catalysed by 1-phosphofructokinase: fruK (AMED_4501), fruK (AMED_7815).
D-Mannose <=> D-Mannose 6-phosphate. Protein N(pi)-phospho-L-histidine + D-Mannose <=> Protein histidine + D-Mannose 6-phosphate (R02630, EC 2.7.1.191). Catalysed by mannose PTS system EIIA component: manX (AMED_1370).

This pathway is Metabolic pathways - Amycolatopsis mediterranei U32.
KEGG pathway amd01100
